Metabolic pathways - Verrucosispora sp. NA02020 (part 4 of 9)
KEGG pathway ver01100
Organism: Verrucosispora sp. NA02020 (Prokaryotes > Bacteria > Actinomycetota > Micromonospora)
Projected from a reference pathway through KEGG orthologs, so not all of it need apply to this organism.

Leucine degradation, leucine => acetoacetate + acetyl-CoA (module M00036, partly present):
2) 4-Methyl-2-oxopentanoate + Enzyme N6-(lipoyl)lysine => [Dihydrolipoyllysine-residue (2-methylpropanoyl)transferase] S-(3-methylbutanoyl)dihydrolipoyllysine. 4-Methyl-2-oxopentanoate + Thiamin diphosphate <=> 3-Methyl-1-hydroxybutyl-ThPP + CO2 (R07601, EC 1.2.4.4). Catalysed by 2-oxoisovalerate dehydrogenase E1 component subunit alpha: pdhA (HUT12_00585), pdhA (HUT12_20510); 2-oxoisovalerate dehydrogenase E1 component subunit beta: HUT12_00580, HUT12_20505; 2-oxoisovalerate dehydrogenase E1 component: HUT12_25375. Then: 3-Methyl-1-hydroxybutyl-ThPP + Enzyme N6-(lipoyl)lysine <=> [Dihydrolipoyllysine-residue (2-methylpropanoyl)transferase] S-(3-methylbutanoyl)dihydrolipoyllysine + Thiamin diphosphate (R07602, EC 1.2.4.4). Catalysed by 2-oxoisovalerate dehydrogenase E1 component subunit alpha: pdhA; 2-oxoisovalerate dehydrogenase E1 component subunit beta: HUT12_00580, HUT12_20505; 2-oxoisovalerate dehydrogenase E1 component: HUT12_25375.
3) [Dihydrolipoyllysine-residue (2-methylpropanoyl)transferase] S-(3-methylbutanoyl)dihydrolipoyllysine <=> 3-Methylbutanoyl-CoA + Enzyme N6-(dihydrolipoyl)lysine. 3-Methylbutanoyl-CoA + Enzyme N6-(dihydrolipoyl)lysine <=> CoA + [Dihydrolipoyllysine-residue (2-methylpropanoyl)transferase] S-(3-methylbutanoyl)dihydrolipoyllysine (R04097, EC 2.3.1.168). Catalysed by 2-oxoisovalerate dehydrogenase E2 component (dihydrolipoyl transacylase): HUT12_00575, HUT12_20500.
4) Enzyme N6-(dihydrolipoyl)lysine <=> Enzyme N6-(lipoyl)lysine. Reaction R07618 (lpdA), as in step 6 of module M00009.
5) From the product of step 3: 3-Methylbutanoyl-CoA <=> 3-Methylcrotonyl-CoA. 3-Methylbutanoyl-CoA + FAD <=> 3-Methylcrotonyl-CoA + FADH2 (R04095, EC 1.3.8.7). Catalysed by acyl-CoA dehydrogenase: HUT12_06210, HUT12_09155, HUT12_14110, HUT12_17290, HUT12_30555, HUT12_31225.
6) 3-Methylcrotonyl-CoA <=> 3-Methylglutaconyl-CoA. Reaction R04138. No gene is listed for this step.
7) 3-Methylglutaconyl-CoA <=> (S)-3-Hydroxy-3-methylglutaryl-CoA. Reaction R02085. No gene is listed for this step.
8) (S)-3-Hydroxy-3-methylglutaryl-CoA <=> Acetoacetate. (S)-3-Hydroxy-3-methylglutaryl-CoA <=> Acetyl-CoA + Acetoacetate (R01360, EC 4.1.3.4). Catalysed by hydroxymethylglutaryl-CoA lyase: HUT12_00175, HUT12_12530.

Cobalamin biosynthesis, cobyrinate a,c-diamide => cobalamin (module M00122, partly present):
1) Cob(II)yrinate a,c diamide <=> Adenosyl cobyrinate a,c diamide. 2 ATP + 2 Cob(II)yrinate a,c diamide + [Reduced NADPH---hemoprotein reductase] <=> 2 Triphosphate + 2 Adenosyl cobyrinate a,c diamide + [Oxidized NADPH---hemoprotein reductase] (R12184, EC 2.5.1.17). Catalysed by cob(I)alamin adenosyltransferase: HUT12_26705; cob(I)alamin adenosyltransferase: cobO (HUT12_15075).
2) Adenosyl cobyrinate a,c diamide <=> Adenosyl cobyrinate hexaamide. Adenosyl cobyrinate a,c diamide + 4 L-Glutamine + 4 ATP + 4 H2O <=> Adenosyl cobyrinate hexaamide + 4 L-Glutamate + 4 Orthophosphate + 4 ADP (R05225, EC 6.3.5.10). Catalysed by adenosylcobyric acid synthase: HUT12_26215.
3) Adenosyl cobyrinate hexaamide <=> Adenosyl cobinamide. ATP + Adenosyl cobyrinate hexaamide + (R)-1-Aminopropan-2-ol <=> ADP + Orthophosphate + Adenosyl cobinamide (R07302, EC 6.3.1.10). Catalysed by adenosylcobinamide-phosphate synthase: HUT12_26220.
4) Adenosyl cobinamide <=> Adenosyl cobinamide phosphate. Reaction R05221 or R06558. No gene is listed for this step.
* Alternative to steps 3-4: Adenosyl cobyrinate hexaamide <=> Adenosyl cobinamide phosphate. Adenosyl cobyrinate hexaamide + D-1-Aminopropan-2-ol O-phosphate + ATP <=> Adenosyl cobinamide phosphate + ADP + Orthophosphate (R06529, EC 6.3.1.10). Catalysed by adenosylcobinamide-phosphate synthase: HUT12_26220.
5) Adenosyl cobinamide phosphate <=> Adenosine-GDP-cobinamide. Reaction R05222. No gene is listed for this step.
6) New starting compound: Dimethylbenzimidazole <=> N1-(5-Phospho-alpha-D-ribosyl)-5,6-dimethylbenzimidazole. Nicotinate D-ribonucleotide + Dimethylbenzimidazole <=> Nicotinate + N1-(5-Phospho-alpha-D-ribosyl)-5,6-dimethylbenzimidazole + H+ (R04148, EC 2.4.2.21). Catalysed by nicotinate-nucleotide--dimethylbenzimidazole phosphoribosyltransferase: cobU (HUT12_24845), cobT (HUT12_26165).
7) N1-(5-Phospho-alpha-D-ribosyl)-5,6-dimethylbenzimidazole <=> alpha-Ribazole. N1-(5-Phospho-alpha-D-ribosyl)-5,6-dimethylbenzimidazole + H2O <=> alpha-Ribazole + Orthophosphate (R04594, EC 3.1.3.73). Catalysed by ribonuclease H / adenosylcobalamin/alpha-ribazole phosphatase: HUT12_25255.
8) Adenosine-GDP-cobinamide + alpha-Ribazole <=> Cobamide coenzyme. Cobamide coenzyme + GMP <=> Adenosine-GDP-cobinamide + alpha-Ribazole (R05223, EC 2.7.8.26). Catalysed by adenosylcobinamide-GDP ribazoletransferase: HUT12_24850.

NAD biosynthesis, tryptophan => quinolinate => NAD (module M00912, partly present):
1) L-Tryptophan <=> L-Formylkynurenine. L-Tryptophan + Oxygen <=> L-Formylkynurenine (R00678, EC 1.13.11.11). Catalysed by tryptophan 2,3-dioxygenase: HUT12_16630, HUT12_26085.
2) L-Formylkynurenine <=> L-Kynurenine. Reaction R01959. No gene is listed for this step.
3) L-Kynurenine <=> 3-Hydroxy-L-kynurenine. L-Kynurenine + Oxygen + NADPH + H+ <=> 3-Hydroxy-L-kynurenine + NADP+ + H2O (R01960, EC 1.14.13.9). Catalysed by kynurenine 3-monooxygenase: HUT12_26075.
4) 3-Hydroxy-L-kynurenine <=> 3-Hydroxyanthranilate. 3-Hydroxy-L-kynurenine + H2O <=> 3-Hydroxyanthranilate + L-Alanine (R02668, EC 3.7.1.3). Catalysed by kynureninase: HUT12_16640, kynU (HUT12_26080).
5) 3-Hydroxyanthranilate <=> 2-Amino-3-carboxymuconate semialdehyde. 3-Hydroxyanthranilate + Oxygen <=> 2-Amino-3-carboxymuconate semialdehyde (R02665, EC 1.13.11.6). Catalysed by 3-hydroxyanthranilate 3,4-dioxygenase: HUT12_26040.
6) 2-Amino-3-carboxymuconate semialdehyde <=> Quinolinate. Quinolinate + H2O <=> 2-Amino-3-carboxymuconate semialdehyde (R04293). Non-enzymatic.
7) Quinolinate <=> Nicotinate D-ribonucleotide. Reaction R03348 (nadC), as in step 3 of module M00115.
8) Nicotinate D-ribonucleotide <=> Deamino-NAD+. Reaction R03005 (HUT12_29295, HUT12_23795), as in step 4 of module M00115.
9) Deamino-NAD+ <=> NAD+. Reaction R00257 (HUT12_21120, HUT12_25075), as in step 5 of module M00115.

Shikimate pathway, phosphoenolpyruvate + erythrose-4P => chorismate (module M00022, partly present):
1) Phosphoenolpyruvate + D-Erythrose 4-phosphate <=> 2-Dehydro-3-deoxy-D-arabino-heptonate 7-phosphate. Phosphoenolpyruvate + D-Erythrose 4-phosphate + H2O <=> 2-Dehydro-3-deoxy-D-arabino-heptonate 7-phosphate + Orthophosphate (R01826, EC 2.5.1.54). Catalysed by 3-deoxy-7-phosphoheptulonate synthase: HUT12_24485, HUT12_26335.
2) 2-Dehydro-3-deoxy-D-arabino-heptonate 7-phosphate <=> 3-Dehydroquinate. 2-Dehydro-3-deoxy-D-arabino-heptonate 7-phosphate <=> 3-Dehydroquinate + Orthophosphate (R03083, EC 4.2.3.4). Catalysed by 3-dehydroquinate synthase: HUT12_11010.
3) 3-Dehydroquinate <=> 3-Dehydroshikimate. 3-Dehydroquinate <=> 3-Dehydroshikimate + H2O (R03084, EC 4.2.1.10). Catalysed by 3-dehydroquinate dehydratase II: aroQ (HUT12_11015).
4) 3-Dehydroshikimate <=> Shikimate. Reaction R02413. No gene is listed for this step.
5) Shikimate <=> Shikimate 3-phosphate. ATP + Shikimate <=> ADP + Shikimate 3-phosphate (R02412, EC 2.7.1.71). Catalysed by shikimate kinase: HUT12_11005.
6) Shikimate 3-phosphate <=> 5-O-(1-Carboxyvinyl)-3-phosphoshikimate. Phosphoenolpyruvate + Shikimate 3-phosphate <=> Orthophosphate + 5-O-(1-Carboxyvinyl)-3-phosphoshikimate (R03460, EC 2.5.1.19). Catalysed by 3-phosphoshikimate 1-carboxyvinyltransferase: aroA (HUT12_27325).
7) 5-O-(1-Carboxyvinyl)-3-phosphoshikimate <=> Chorismate. 5-O-(1-Carboxyvinyl)-3-phosphoshikimate <=> Chorismate + Orthophosphate (R01714, EC 4.2.3.5). Catalysed by chorismate synthase: aroC (HUT12_11000).

Tryptophan biosynthesis, chorismate => tryptophan (module M00023, partly present):
1) Chorismate <=> Anthranilate. Chorismate + Ammonia <=> Anthranilate + Pyruvate + H2O (R00985, EC 4.1.3.27). Catalysed by anthranilate synthase component I: HUT12_24075. Alternatively: Chorismate + L-Glutamine <=> Anthranilate + Pyruvate + L-Glutamate (R00986, EC 4.1.3.27). Catalysed by anthranilate synthase component I: HUT12_24075.
2) Anthranilate <=> N-(5-Phospho-D-ribosyl)anthranilate. N-(5-Phospho-D-ribosyl)anthranilate + Diphosphate <=> Anthranilate + 5-Phospho-alpha-D-ribose 1-diphosphate (R01073, EC 2.4.2.18). Catalysed by anthranilate phosphoribosyltransferase: trpD (HUT12_24730).
3) N-(5-Phospho-D-ribosyl)anthranilate <=> 1-(2-Carboxyphenylamino)-1-deoxy-D-ribulose 5-phosphate (R03509, EC 5.3.1.24). Catalysed by phosphoribosyl isomerase A: priA.
4) 1-(2-Carboxyphenylamino)-1-deoxy-D-ribulose 5-phosphate <=> Indoleglycerol phosphate. 1-(2-Carboxyphenylamino)-1-deoxy-D-ribulose 5-phosphate <=> Indoleglycerol phosphate + CO2 + H2O (R03508, EC 4.1.1.48). Catalysed by indole-3-glycerol phosphate synthase: trpC (HUT12_24060).
5) Indoleglycerol phosphate <=> L-Tryptophan. L-Serine + Indoleglycerol phosphate <=> L-Tryptophan + D-Glyceraldehyde 3-phosphate + H2O (R02722, EC 4.2.1.20). Catalysed by tryptophan synthase alpha chain: HUT12_24050, trpA (HUT12_30725); tryptophan synthase beta chain: trpB (HUT12_24055), trpB (HUT12_30720).

De novo pyrimidine biosynthesis, glutamine (+ PRPP) => UMP (module M00051, partly present):
1) L-Glutamine <=> Carbamoyl phosphate. Reaction R00575 (carB, carA), as in step 2 of module M00978.
2) Carbamoyl phosphate <=> N-Carbamoyl-L-aspartate. Carbamoyl phosphate + L-Aspartate <=> Orthophosphate + N-Carbamoyl-L-aspartate (R01397, EC 2.1.3.2). Catalysed by aspartate carbamoyltransferase catalytic subunit: HUT12_11040.
3) N-Carbamoyl-L-aspartate <=> (S)-Dihydroorotate. (S)-Dihydroorotate + H2O <=> N-Carbamoyl-L-aspartate (R01993, EC 3.5.2.3). Catalysed by dihydroorotase: HUT12_08420, HUT12_11045.
4) (S)-Dihydroorotate <=> Orotate. (S)-Dihydroorotate + Quinone <=> Orotate + Hydroquinone (R01868, EC 1.3.5.2). Catalysed by dihydroorotate dehydrogenase: HUT12_11060.
5) Orotate + 5-Phospho-alpha-D-ribose 1-diphosphate <=> Orotidine 5'-phosphate. Orotidine 5'-phosphate + Diphosphate <=> Orotate + 5-Phospho-alpha-D-ribose 1-diphosphate (R01870, EC 2.4.2.10). Catalysed by orotate phosphoribosyltransferase: HUT12_00710.
6) Orotidine 5'-phosphate <=> UMP. Orotidine 5'-phosphate <=> UMP + CO2 (R00965, EC 4.1.1.23). Catalysed by orotidine-5'-phosphate decarboxylase: pyrF (HUT12_11070).

Tryptophan metabolism, tryptophan => kynurenine => 2-aminomuconate (module M00038, partly present):
1) L-Tryptophan <=> L-Formylkynurenine. Reaction R00678 (HUT12_16630, HUT12_26085), as in step 1 of module M00912.
2) L-Formylkynurenine <=> L-Kynurenine. Reaction R01959. No gene is listed for this step.
3) L-Kynurenine <=> 3-Hydroxy-L-kynurenine. Reaction R01960 (HUT12_26075), as in step 3 of module M00912.
4) 3-Hydroxy-L-kynurenine <=> 3-Hydroxyanthranilate. Reaction R02668 (HUT12_16640, kynU), as in step 4 of module M00912.
5) 3-Hydroxyanthranilate <=> 2-Amino-3-carboxymuconate semialdehyde. Reaction R02665 (HUT12_26040), as in step 5 of module M00912.
6) 2-Amino-3-carboxymuconate semialdehyde <=> 2-Aminomuconate semialdehyde. 2-Amino-3-carboxymuconate semialdehyde <=> 2-Aminomuconate semialdehyde + CO2 (R04323, EC 4.1.1.45). Catalysed by aminocarboxymuconate-semialdehyde decarboxylase: HUT12_26035.
7) 2-Aminomuconate semialdehyde <=> 2-Aminomuconate. 2-Aminomuconate semialdehyde + NAD+ + H2O <=> 2-Aminomuconate + H+ + NADH (R03889, EC 1.2.1.32). Catalysed by aminomuconate-semialdehyde/2-hydroxymuconate-6-semialdehyde dehydrogenase: HUT12_13575, HUT12_26070.

F420 biosynthesis, archaea (module M00378, partly present):
1) 5-Amino-6-(1-D-ribitylamino)uracil <=> 5-Amino-5-(4-hydroxybenzyl)-6-(D-ribitylimino)-5,6-dihydrouracil. 5-Amino-6-(1-D-ribitylamino)uracil + L-Tyrosine + S-Adenosyl-L-methionine <=> 5-Amino-5-(4-hydroxybenzyl)-6-(D-ribitylimino)-5,6-dihydrouracil + Iminoglycine + L-Methionine + 5'-Deoxyadenosine (R12161, EC 2.5.1.147). Catalysed by FO synthase: HUT12_05635.
2) 5-Amino-5-(4-hydroxybenzyl)-6-(D-ribitylimino)-5,6-dihydrouracil <=> 7,8-Didemethyl-8-hydroxy-5-deazariboflavin. 5-Amino-5-(4-hydroxybenzyl)-6-(D-ribitylimino)-5,6-dihydrouracil + S-Adenosyl-L-methionine <=> 7,8-Didemethyl-8-hydroxy-5-deazariboflavin + Ammonia + L-Methionine + 5'-Deoxyadenosine (R12162, EC 4.3.1.32). Catalysed by FO synthase: HUT12_05635.
3) New starting compound: (2S)-2-Phospholactate <=> (2S)-Lactyl-2-diphospho-5'-guanosine. (2S)-2-Phospholactate + GTP <=> (2S)-Lactyl-2-diphospho-5'-guanosine + Diphosphate (R09397, EC 2.7.7.68). Catalysed by 2-phospho-L-lactate/phosphoenolpyruvate guanylyltransferase: cofC (HUT12_07690), cofC (HUT12_14810).
4) (2S)-Lactyl-2-diphospho-5'-guanosine + 7,8-Didemethyl-8-hydroxy-5-deazariboflavin <=> Coenzyme F420-0. 7,8-Didemethyl-8-hydroxy-5-deazariboflavin + (2S)-Lactyl-2-diphospho-5'-guanosine <=> Coenzyme F420-0 + GMP (R09398, EC 2.7.8.28). Catalysed by LPPG:FO 2-phospho-L-lactate transferase: HUT12_05625.
5) Coenzyme F420-0 <=> Coenzyme F420-1. Coenzyme F420-0 + GTP + L-Glutamate <=> Coenzyme F420-1 + GDP + Orthophosphate (R09399, EC 6.3.2.31). Catalysed by coenzyme F420-0:L-glutamate ligase / coenzyme F420-1:gamma-L-glutamate ligase: HUT12_05620.
6) Coenzyme F420-1 <=> Coenzyme F420. Coenzyme F420-1 + GTP + L-Glutamate <=> Coenzyme F420 + GDP + Orthophosphate (R09400, EC 6.3.2.34). Catalysed by coenzyme F420-0:L-glutamate ligase / coenzyme F420-1:gamma-L-glutamate ligase: HUT12_05620.

Pimeloyl-ACP biosynthesis, BioC-BioH pathway, malonyl-ACP => pimeloyl-ACP (module M00572, partly present):
1) Malonyl-[acyl-carrier protein] <=> Malonyl-[acp] methyl ester. Reaction R09543. No gene is listed for this step.
2) Malonyl-[acp] methyl ester <=> 3-Ketoglutaryl-[acp] methyl ester. Malonyl-[acp] methyl ester + Malonyl-[acyl-carrier protein] <=> 3-Ketoglutaryl-[acp] methyl ester + CO2 + Acyl-carrier protein (R10115, EC 2.3.1.179). Catalysed by 3-oxoacyl-[acyl-carrier-protein] synthase II: HUT12_18835, HUT12_18840, HUT12_18850, HUT12_19040, HUT12_19045, HUT12_19050, HUT12_19055, fabF (HUT12_25455).
3) 3-Ketoglutaryl-[acp] methyl ester <=> 3-Hydroxyglutaryl-[acp] methyl ester. 3-Ketoglutaryl-[acp] methyl ester + NADPH + H+ <=> 3-Hydroxyglutaryl-[acp] methyl ester + NADP+ (R10116, EC 1.1.1.100). Catalysed by 3-oxoacyl-[acyl-carrier protein] reductase: HUT12_00870, HUT12_01575, HUT12_03710, HUT12_03910, HUT12_05395, HUT12_06310, HUT12_09875, HUT12_18845, fabG (HUT12_19075), HUT12_22515, fabG (HUT12_26965), HUT12_29160.
4) 3-Hydroxyglutaryl-[acp] methyl ester <=> Enoylglutaryl-[acp] methyl ester. 3-Hydroxyglutaryl-[acp] methyl ester <=> Enoylglutaryl-[acp] methyl ester + H2O (R10117, EC 4.2.1.59). Catalysed by 3-hydroxyacyl-[acyl-carrier-protein] dehydratase: HUT12_19065.
5) Enoylglutaryl-[acp] methyl ester <=> Glutaryl-[acp] methyl ester. Reaction R10118. No gene is listed for this step.
6) Glutaryl-[acp] methyl ester <=> 3-Ketopimeloyl-[acp] methyl ester. Glutaryl-[acp] methyl ester + Malonyl-[acyl-carrier protein] <=> 3-Ketopimeloyl-[acp] methyl ester + CO2 + Acyl-carrier protein (R10119, EC 2.3.1.179). Catalysed by 3-oxoacyl-[acyl-carrier-protein] synthase II: HUT12_18835, HUT12_18840, HUT12_18850, HUT12_19040, HUT12_19045, HUT12_19050, HUT12_19055, fabF.
7) 3-Ketopimeloyl-[acp] methyl ester <=> 3-Hydroxypimeloyl-[acp] methyl ester. 3-Ketopimeloyl-[acp] methyl ester + NADPH + H+ <=> 3-Hydroxypimeloyl-[acp] methyl ester + NADP+ (R10120, EC 1.1.1.100). Catalysed by 3-oxoacyl-[acyl-carrier protein] reductase: HUT12_00870, HUT12_01575, HUT12_03710, HUT12_03910, HUT12_05395, HUT12_06310, HUT12_09875, HUT12_18845, fabG, HUT12_22515, HUT12_29160.
8) 3-Hydroxypimeloyl-[acp] methyl ester <=> Enoylpimeloyl-[acp] methyl ester. 3-Hydroxypimeloyl-[acp] methyl ester <=> Enoylpimeloyl-[acp] methyl ester + H2O (R10121, EC 4.2.1.59). Catalysed by 3-hydroxyacyl-[acyl-carrier-protein] dehydratase: HUT12_19065.
9) Enoylpimeloyl-[acp] methyl ester <=> Pimeloyl-[acyl-carrier protein] methyl ester. Reaction R10122. No gene is listed for this step.
10) Pimeloyl-[acyl-carrier protein] methyl ester <=> Pimeloyl-[acyl-carrier protein]. Reaction R09725. No gene is listed for this step.

Phenylacetate degradation, phenylaxetate => acetyl-CoA/succinyl-CoA (module M00878, partly present):
1) Phenylacetic acid <=> Phenylacetyl-CoA. Reaction R02539. No gene is listed for this step.
2) Phenylacetyl-CoA <=> 2-(1,2-Epoxy-1,2-dihydrophenyl)acetyl-CoA. Phenylacetyl-CoA + Oxygen + NADPH + H+ <=> 2-(1,2-Epoxy-1,2-dihydrophenyl)acetyl-CoA + H2O + NADP+ (R09838, EC 1.14.13.149). Catalysed by ring-1,2-phenylacetyl-CoA epoxidase subunit PaaA: paaA (HUT12_02380); ring-1,2-phenylacetyl-CoA epoxidase subunit PaaB: paaB (HUT12_02385); ring-1,2-phenylacetyl-CoA epoxidase subunit PaaC: paaC (HUT12_02390); ring-1,2-phenylacetyl-CoA epoxidase subunit PaaD: paaJ (HUT12_02395); ring-1,2-phenylacetyl-CoA epoxidase subunit PaaE: paaK (HUT12_02400).
3) 2-(1,2-Epoxy-1,2-dihydrophenyl)acetyl-CoA <=> 2-Oxepin-2(3H)-ylideneacetyl-CoA (R09837, EC 5.3.3.18). Catalysed by 2-(1,2-epoxy-1,2-dihydrophenyl)acetyl-CoA isomerase: HUT12_03630.
4) 2-Oxepin-2(3H)-ylideneacetyl-CoA <=> 3-Oxo-5,6-dehydrosuberyl-CoA semialdehyde. Reaction R09836. No gene is listed for this step.
5) 3-Oxo-5,6-dehydrosuberyl-CoA semialdehyde <=> 3-Oxo-5,6-dehydrosuberyl-CoA. Reaction R09820. No gene is listed for this step.
6) 3-Oxo-5,6-dehydrosuberyl-CoA <=> 5-Carboxy-2-pentenoyl-CoA. 3-Oxo-5,6-dehydrosuberyl-CoA + CoA <=> 5-Carboxy-2-pentenoyl-CoA + Acetyl-CoA (R09839, EC 2.3.1.223). Catalysed by 2-(1,2-epoxy-1,2-dihydrophenyl)acetyl-CoA isomerase: HUT12_03630.
7) 5-Carboxy-2-pentenoyl-CoA <=> (3S)-3-Hydroxyadipyl-CoA. 5-Carboxy-2-pentenoyl-CoA + H2O <=> (3S)-3-Hydroxyadipyl-CoA (R06942, EC 4.2.1.17). Catalysed by enoyl-CoA hydratase: HUT12_07275.
8) (3S)-3-Hydroxyadipyl-CoA <=> 3-Oxoadipyl-CoA. (3S)-3-Hydroxyadipyl-CoA + NAD+ <=> 3-Oxoadipyl-CoA + NADH + H+ (R06941, EC 1.1.1.157). Catalysed by 3-hydroxybutyryl-CoA dehydrogenase: HUT12_00980, HUT12_01685, HUT12_21895, HUT12_26645, HUT12_26695.
9) 3-Oxoadipyl-CoA <=> Succinyl-CoA. Succinyl-CoA + Acetyl-CoA <=> CoA + 3-Oxoadipyl-CoA (R00829, EC 2.3.1.16). Catalysed by acetyl-CoA acyltransferase: HUT12_19085, HUT12_08965, HUT12_14020, HUT12_31530.

Adenine ribonucleotide degradation, AMP => Urate (module M00958, partly present):
1) AMP <=> IMP. Reaction R00181. No gene is listed for this step.
2) IMP <=> Inosine. IMP + H2O <=> Inosine + Orthophosphate (R01126, EC 3.1.3.5). Catalysed by 5'-nucleotidase: HUT12_31270; 5'-nucleotidase: HUT12_22295; 5'/3'-nucleotidase: HUT12_25500.
3) From the substrate of step 1: AMP <=> Adenosine. AMP + H2O <=> Adenosine + Orthophosphate (R00183, EC 3.1.3.5). Catalysed by 5'-nucleotidase: HUT12_31270; 5'-nucleotidase: HUT12_22295; 5'/3'-nucleotidase: HUT12_25500.
4) Adenosine <=> Inosine. Adenosine + H2O <=> Inosine + Ammonia (R01560, EC 3.5.4.4). Catalysed by adenosine deaminase: HUT12_04195.
5) Inosine <=> Hypoxanthine. Inosine + Orthophosphate <=> Hypoxanthine + alpha-D-Ribose 1-phosphate (R01863, EC 2.4.2.1). Catalysed by purine-nucleoside phosphorylase: deoD (HUT12_30930).
6) Hypoxanthine <=> Xanthine. Hypoxanthine + NAD+ + H2O <=> Xanthine + NADH + H+ (R01768, EC 1.17.1.4). Catalysed by xanthine dehydrogenase YagS FAD-binding subunit: HUT12_22030; xanthine dehydrogenase YagT iron-sulfur-binding subunit: HUT12_22025.
7) Xanthine <=> Urate. Xanthine + NAD+ + H2O <=> Urate + NADH + H+ (R02103, EC 1.17.1.4). Catalysed by xanthine dehydrogenase YagS FAD-binding subunit: HUT12_22030; xanthine dehydrogenase YagT iron-sulfur-binding subunit: HUT12_22025.

Thiamine biosynthesis, prokaryotes, AIR (+ DXP/glycine) => TMP/TPP (module M00895, partly present):
1) Sulfur-carrier protein <=> Adenylyl-[sulfur-carrier protein]. Reaction R07459. No gene is listed for this step.
2) Adenylyl-[sulfur-carrier protein] <=> Thiocarboxy-[sulfur-carrier protein]. Reaction R07461. No gene is listed for this step.
3) New starting compound: Glycine <=> Iminoglycine. Glycine + Oxygen <=> Iminoglycine + Hydrogen peroxide (R07463, EC 1.4.3.19). Catalysed by glycine oxidase: thiO (HUT12_28255).
4) 1-Deoxy-D-xylulose 5-phosphate + Iminoglycine + Thiocarboxy-[sulfur-carrier protein] <=> 2-[(2R,5Z)-2-Carboxy-4-methylthiazol-5(2H)-ylidene]ethyl phosphate. 1-Deoxy-D-xylulose 5-phosphate + Iminoglycine + Thiocarboxy-[sulfur-carrier protein] <=> 2-[(2R,5Z)-2-Carboxy-4-methylthiazol-5(2H)-ylidene]ethyl phosphate + Sulfur-carrier protein + 2 H2O (R10247, EC 2.8.1.10). Catalysed by thiazole synthase: HUT12_28245.
5) 2-[(2R,5Z)-2-Carboxy-4-methylthiazol-5(2H)-ylidene]ethyl phosphate <=> 2-(2-Carboxy-4-methylthiazol-5-yl)ethyl phosphate. Reaction R09977. No gene is listed for this step.
6) New starting compound: Aminoimidazole ribotide <=> 4-Amino-2-methyl-5-(phosphooxymethyl)pyrimidine. Aminoimidazole ribotide + S-Adenosyl-L-methionine <=> 4-Amino-2-methyl-5-(phosphooxymethyl)pyrimidine + 5'-Deoxyadenosine + L-Methionine + Formate + CO (R03472, EC 4.1.99.17). Catalysed by phosphomethylpyrimidine synthase: thiC (HUT12_28230).
7) 4-Amino-2-methyl-5-(phosphooxymethyl)pyrimidine <=> 4-Amino-5-hydroxymethyl-2-methylpyrimidine diphosphate. ATP + 4-Amino-2-methyl-5-(phosphooxymethyl)pyrimidine <=> ADP + 4-Amino-5-hydroxymethyl-2-methylpyrimidine diphosphate (R04509, EC 2.7.4.7). Catalysed by hydroxymethylpyrimidine/phosphomethylpyrimidine kinase: thiD (HUT12_28235).
8) 4-Amino-5-hydroxymethyl-2-methylpyrimidine diphosphate + 2-(2-Carboxy-4-methylthiazol-5-yl)ethyl phosphate <=> Thiamin monophosphate. 4-Amino-5-hydroxymethyl-2-methylpyrimidine diphosphate + 2-(2-Carboxy-4-methylthiazol-5-yl)ethyl phosphate <=> Thiamin monophosphate + Diphosphate + CO2 (R10712, EC 2.5.1.3). Catalysed by thiamine-phosphate pyrophosphorylase: HUT12_28240, HUT12_28260.
9) Thiamin monophosphate <=> Thiamin diphosphate. ATP + Thiamin monophosphate <=> ADP + Thiamin diphosphate (R00617, EC 2.7.4.16). Catalysed by thiamine-monophosphate kinase: HUT12_07755.

Ubiquinone biosynthesis, prokaryotes, chorismate (+ polyprenyl-PP) => ubiquinol (module M00117, partly present):
1) Chorismate <=> 4-Hydroxybenzoate. Reaction R01302. No gene is listed for this step.
2) 4-Hydroxybenzoate + all-trans-Polyprenyl diphosphate <=> 4-Hydroxy-3-polyprenylbenzoate. all-trans-Polyprenyl diphosphate + 4-Hydroxybenzoate <=> 4-Hydroxy-3-polyprenylbenzoate + Diphosphate (R05000, EC 2.5.1.39). Catalysed by 4-hydroxybenzoate polyprenyltransferase: HUT12_02255.
3) 4-Hydroxy-3-polyprenylbenzoate <=> 2-Polyprenylphenol. 2-Polyprenylphenol + CO2 <=> 4-Hydroxy-3-polyprenylbenzoate (R04985, EC 4.1.1.98). Catalysed by 4-hydroxy-3-polyprenylbenzoate decarboxylase: HUT12_02250; flavin prenyltransferase: HUT12_02265.
4) 2-Polyprenylphenol <=> 2-Polyprenyl-6-hydroxyphenol. Reaction R08768. No gene is listed for this step.
5) 2-Polyprenyl-6-hydroxyphenol <=> 2-Polyprenyl-6-methoxyphenol. 2-Polyprenyl-6-hydroxyphenol + S-Adenosyl-L-methionine <=> 2-Polyprenyl-6-methoxyphenol + S-Adenosyl-L-homocysteine (R08769, EC 2.1.1.222). Catalysed by 2-polyprenyl-6-hydroxyphenyl methylase / 3-demethylubiquinone-9 3-methyltransferase: HUT12_30210.
6) 2-Polyprenyl-6-methoxyphenol <=> 2-Methoxy-6-all-trans-polyprenyl-1,4-benzoquinol. Reaction R12658. No gene is listed for this step.
7) 2-Methoxy-6-all-trans-polyprenyl-1,4-benzoquinol <=> 5-Methoxy-2-methyl-3-(all-trans-polyprenyl)benzene-1,4-diol. S-Adenosyl-L-methionine + 2-Methoxy-6-all-trans-polyprenyl-1,4-benzoquinol <=> S-Adenosyl-L-homocysteine + 5-Methoxy-2-methyl-3-(all-trans-polyprenyl)benzene-1,4-diol (R09737, EC 2.1.1.201). Catalysed by demethylmenaquinone methyltransferase / 2-methoxy-6-polyprenyl-1,4-benzoquinol methylase: HUT12_02420.
8) 5-Methoxy-2-methyl-3-(all-trans-polyprenyl)benzene-1,4-diol <=> 3-Demethylubiquinol. Reaction R12067. No gene is listed for this step.
9) 3-Demethylubiquinol <=> Ubiquinol. S-Adenosyl-L-methionine + 3-Demethylubiquinol <=> S-Adenosyl-L-homocysteine + Ubiquinol (R12657, EC 2.1.1.64). Catalysed by 2-polyprenyl-6-hydroxyphenyl methylase / 3-demethylubiquinone-9 3-methyltransferase: HUT12_30210.

Trehalose biosynthesis, D-glucose-1P => trehalose (module M00565, partly present):
1) D-Glucose 1-phosphate <=> ADP-glucose. Reaction R00948 (glgC), as in step 3 of module M00854.
2) ADP-glucose <=> Amylose. Reaction R02421. No gene is listed for this step.
3) Amylose <=> Starch. Reaction R02110 (glgB), as in step 5 of module M00854.
4) Starch <=> Maltodextrin. Starch + n H2O <=> (n+1) Maltodextrin (R11261, EC 3.2.1.68). Catalysed by isoamylase: glgX (HUT12_20080).
5) Maltodextrin <=> 1-alpha-D-[(1->4)-alpha-D-Glucosyl](n-1)-alpha-D-glucopyranoside (R01824, EC 5.4.99.15). Catalysed by (1->4)-alpha-D-glucan 1-alpha-D-glucosylmutase: treY (HUT12_20075).
6) 1-alpha-D-[(1->4)-alpha-D-Glucosyl](n-1)-alpha-D-glucopyranoside <=> alpha,alpha-Trehalose. 1-alpha-D-[(1->4)-alpha-D-Glucosyl](n-1)-alpha-D-glucopyranoside + H2O <=> alpha,alpha-Trehalose + Maltodextrin (R11256, EC 3.2.1.141). Catalysed by maltooligosyltrehalose trehalohydrolase: treZ (HUT12_20070).

Methylcitrate cycle (module M00982, partly present):
1) Oxaloacetate + Propanoyl-CoA <=> 2-Methylcitrate. Reaction R00931. No gene is listed for this step.
2) 2-Methylcitrate <=> 2-Methyl-trans-aconitate. Reaction R11263. No gene is listed for this step.
3) 2-Methyl-trans-aconitate <=> (Z)-But-2-ene-1,2,3-tricarboxylate. Reaction R11264. No gene is listed for this step.
4) (Z)-But-2-ene-1,2,3-tricarboxylate <=> (2S,3R)-3-Hydroxybutane-1,2,3-tricarboxylate. (2S,3R)-3-Hydroxybutane-1,2,3-tricarboxylate <=> (Z)-But-2-ene-1,2,3-tricarboxylate + H2O (R04425, EC 4.2.1.99). Catalysed by aconitate hydratase A / 2-methylisocitrate dehydratase: HUT12_22440.
5) (2S,3R)-3-Hydroxybutane-1,2,3-tricarboxylate <=> Succinate. (2S,3R)-3-Hydroxybutane-1,2,3-tricarboxylate <=> Pyruvate + Succinate (R00409, EC 4.1.3.30). Catalysed by isocitrate/methylisocitrate lyase: aceA.
6) Succinate <=> Fumarate. Reaction R02164 (HUT12_10195, HUT12_27615, HUT12_10190, HUT12_27620, HUT12_10200), as in step 8 of module M00009.
7) Fumarate <=> (S)-Malate. Reaction R01082 (HUT12_30095, HUT12_30085), as in step 9 of module M00009.
8) (S)-Malate <=> Oxaloacetate. Reaction R00342 (HUT12_27755), as in step 10 of module M00009.

Pyrimidine degradation, uracil => beta-alanine, thymine => 3-aminoisobutanoate (module M00046, partly present):
1) Uracil <=> 5,6-Dihydrouracil. Reaction R00978 or R00977. No gene is listed for this step.
2) 5,6-Dihydrouracil <=> 3-Ureidopropionate. 5,6-Dihydrouracil + H2O <=> 3-Ureidopropionate (R02269, EC 3.5.2.2). Catalysed by dihydropyrimidinase: hydA (HUT12_14795).
3) 3-Ureidopropionate <=> beta-Alanine. 3-Ureidopropionate + H2O <=> beta-Alanine + CO2 + Ammonia (R00905, EC 3.5.1.6). Catalysed by beta-ureidopropionase: HUT12_14805; beta-ureidopropionase / N-carbamoyl-L-amino-acid hydrolase: HUT12_06925.
4) New starting compound: Thymine <=> (R)-5,6-Dihydrothymine. Reaction R01415 or R11026. No gene is listed for this step.
5) (R)-5,6-Dihydrothymine <=> (R)-3-Ureidoisobutyrate. (R)-5,6-Dihydrothymine + H2O <=> (R)-3-Ureidoisobutyrate (R03055, EC 3.5.2.2). Catalysed by dihydropyrimidinase: hydA.
6) (R)-3-Ureidoisobutyrate <=> (R)-3-Amino-2-methylpropanoate. (R)-3-Ureidoisobutyrate + H2O <=> (R)-3-Amino-2-methylpropanoate + CO2 + Ammonia (R04666, EC 3.5.1.6). Catalysed by beta-ureidopropionase: HUT12_14805; beta-ureidopropionase / N-carbamoyl-L-amino-acid hydrolase: HUT12_06925.

Tyrosine degradation, tyrosine => homogentisate (module M00044, partly present):
1) L-Tyrosine <=> 3-(4-Hydroxyphenyl)pyruvate. L-Tyrosine + 2-Oxoglutarate <=> 3-(4-Hydroxyphenyl)pyruvate + L-Glutamate (R00734, EC 2.6.1.9). Catalysed by histidinol-phosphate aminotransferase: HUT12_24180, HUT12_26170, hisC.
2) 3-(4-Hydroxyphenyl)pyruvate <=> Homogentisate. 3-(4-Hydroxyphenyl)pyruvate + Oxygen <=> Homogentisate + CO2 (R02521, EC 1.13.11.27). Catalysed by 4-hydroxyphenylpyruvate dioxygenase: hppD (HUT12_30120).
3) Homogentisate <=> 4-Maleylacetoacetate. Homogentisate + Oxygen <=> 4-Maleylacetoacetate (R02519, EC 1.13.11.5). Catalysed by homogentisate 1,2-dioxygenase: HUT12_30160.
4) 4-Maleylacetoacetate <=> 4-Fumarylacetoacetate. Reaction R03181. No gene is listed for this step.
5) 4-Fumarylacetoacetate <=> Acetoacetate + Fumarate. Acetoacetate + Fumarate <=> 4-Fumarylacetoacetate + H2O (R01364, EC 3.7.1.2). Catalysed by fumarylacetoacetase: fahA (HUT12_30150).

Fatty acid biosynthesis, initiation (module M00082, partly present):
1) Acetyl-CoA <=> Malonyl-CoA. ATP + Acetyl-CoA + HCO3- <=> ADP + Orthophosphate + Malonyl-CoA (R00742, EC 6.4.1.2). Catalysed by acetyl-CoA carboxylase, biotin carboxylase subunit: HUT12_00170, HUT12_20610; acetyl-CoA carboxylase biotin carboxyl carrier protein: accB (HUT12_20615), HUT12_27295; acetyl-CoA/propionyl-CoA/long-chain acyl-CoA carboxylase, biotin carboxylase, biotin carboxyl carrier protein: HUT12_04370.
2) Malonyl-CoA <=> Malonyl-[acyl-carrier protein]. Malonyl-CoA + Acyl-carrier protein <=> CoA + Malonyl-[acyl-carrier protein] (R01626, EC 2.3.1.39). Catalysed by [acyl-carrier-protein] S-malonyltransferase: HUT12_21870, HUT12_25440.
3) From the substrate of step 1: Acetyl-CoA <=> Acetyl-[acyl-carrier protein]. Reaction R01624. No gene is listed for this step.
4) Acetyl-[acyl-carrier protein] + Malonyl-[acyl-carrier protein] <=> Acetoacetyl-[acp]. Acetyl-[acyl-carrier protein] + Malonyl-[acyl-carrier protein] <=> Acetoacetyl-[acp] + CO2 + Acyl-carrier protein (R04355, EC 2.3.1.179). Catalysed by 3-oxoacyl-[acyl-carrier-protein] synthase II: HUT12_18835, HUT12_18840, HUT12_18850, HUT12_19040, HUT12_19045, HUT12_19050, HUT12_19055, fabF.
* Alternative to steps 3-4: Acetyl-CoA + Malonyl-[acyl-carrier protein] <=> Acetoacetyl-[acp]. Acetyl-CoA + Malonyl-[acyl-carrier protein] <=> Acetoacetyl-[acp] + CoA + CO2 (R10707, EC 2.3.1.180). Catalysed by 3-oxoacyl-[acyl-carrier-protein] synthase III: HUT12_01250, HUT12_01955, HUT12_05350, HUT12_12605, HUT12_25445.
